Ubiquinone and other terpenoid-quinone biosynthesis in an organism or community that the file does not name
Subsystem of Lachnospiraceae_species_MODEL (pavan-kumar-s/community_modelling), a genome-scale metabolic model of an organism or community that the file does not name. It holds 12 reactions and 7 genes.
The model file names no subsystems; reactions are grouped by the subsystem or pathway that their identifiers have in BiGG, VMH, KEGG or MetaCyc, so a group may be only a fragment of its pathway.

- 2-Oxoglutarate + L-Tyrosine <=> L-Glutamate + p-hydroxyphenylpyruvate in the cytosol. L-Tyrosine:2-oxoglutarate aminotransferase (EC 2.6.1.57, 2.6.1.1, 2.6.1.5, 2.6.1.9), encoded by Lachnospiraceae_species.CDS.1470 or Lachnospiraceae_species.CDS.1470 or Lachnospiraceae_species.CDS.1471 or (Lachnospiraceae_species.CDS.818 and Lachnospiraceae_species.CDS.1470 and Lachnospiraceae_species.CDS.72 and Lachnospiraceae_species.CDS.1643 and Lachnospiraceae_species.CDS.2487 and Lachnospiraceae_species.CDS.1784).
- Chorismate => Isochorismate in the cytosol. Chorismate hydroxymutase (EC 5.4.4.2, 5.4.99.6), no gene assigned.
- S-Adenosyl-L-methionine + 2-Octaprenyl-6-hydroxyphenol => S-Adenosyl-homocysteine + H+ + 2-Octaprenyl-6-methoxyphenol in the cytosol. S-adenosyl-L-methionine:3-(all-trans-octaprenyl)benzene-1,2-diol 2-O-methyltransferase (EC 2.1.1.222), no gene assigned.
- 2-Octaprenyl-6-methoxyphenol + NADPH + O2 => NADP + H2O + 2-Octaprenyl-6-methoxy-1,4-benzoquinone + H+ in the cytosol. rxn03396 (EC 1.14.13.-), no gene assigned.
- S-Adenosyl-L-methionine + 2-Octaprenyl-6-methoxy-1,4-benzoquinone => S-Adenosyl-homocysteine + H+ + 2-Octaprenyl-3-methyl-6-methoxy-1,4-benzoquinone in the cytosol. rxn03397_c0 (EC 2.1.1.201), no gene assigned.
- H+ + 2-Octaprenyl-3-methyl-6-methoxy-1,4-benzoquinone + O2 + NADPH => 2-Octaprenyl-3-methyl-5-hydroxy-6-methoxy-1,4-benzoquinone + H2O + NADP in the cytosol. 2-Octaprenyl-3-methyl-6-methoxy-1,4-benzoquinone ,NADPH2:oxygen oxidoreductase (EC 1.14.13.-), no gene assigned.
- 2-Octaprenyl-3-methyl-5-hydroxy-6-methoxy-1,4-benzoquinone + S-Adenosyl-L-methionine => H+ + S-Adenosyl-homocysteine + Ubiquinone-8 in the cytosol. 3-demethylubiquinone-9 3-o-methyltransferase (EC 2.1.1.64), no gene assigned.
- SHCHC => Succinylbenzoate + H2O in the cytosol. (1R,6R)-6-hydroxy-2-succinylcyclohexa-2,4-diene-1-carboxylate hydrolyase (2-succinylbenzoate-forming) (EC 4.2.1.113), no gene assigned.
- Succinylbenzoate + ATP + CoA => Succinylbenzoyl-CoA + PPi + H+ + AMP in the cytosol. O-Succinylbenzoate:CoA ligase (AMP-forming) (EC 6.2.1.26), no gene assigned.
- Chorismate => 4-Hydroxybenzoate + Pyruvate in the cytosol. chorismate pyruvate-lyase (4-hydroxybenzoate-forming) (EC 4.1.3.40), no gene assigned.
- 4-Hydroxybenzoate + Farnesylfarnesylgeraniol => H+ + 3-Octaprenyl-4-hydroxybenzoate + PPi in the cytosol. all-trans-octaprenyl-diphosphate:4-hydroxybenzoate 3-octaprenyltransferase (EC 2.5.1.39, 2.5.1.-), no gene assigned.
- H+ + 3-Octaprenyl-4-hydroxybenzoate => CO2 + 2-Octaprenylphenol in the cytosol. 3-octaprenyl-4-hydroxybenzoate carboxy-lyase (EC 4.1.1.-), no gene assigned.